Lysine metabolism in Prevotella denticola DSM20614
Subsystem of AGORA2 Prevotella denticola DSM20614, a genome-scale metabolic model of Prevotella denticola DSM20614, version 2.01. It holds 5 reactions and 4 genes.
Reactions are grouped by the subsystem they have in other AGORA2 strains.

1. Lysine biosynthesis AAA pathway 2/AcetylCoA to Lysine
   N2-Acetyl-L-aminoadipyl-delta-phosphate + Nicotinamide adenine dinucleotide phosphate - reduced => N2-Acetyl-L-aminoadipate semialdehyde + Nicotinamide adenine dinucleotide phosphate + hydrogenphosphate  (cytoplasm)
   Genes: g.207238.CDS.2211

2. diaminopimelate decarboxylase, EC 4.1.1.20
   meso-2,6-Diaminoheptanedioate + proton => Carbon dioxide + L-lysine  (cytoplasm)
   Genes: g.207238.CDS.1940

3. dihydrodipicolinate synthase, EC 4.3.3.7
   L-Aspartate 4-semialdehyde + Pyruvate => 2,3-Dihydrodipicolinate + 2 Water + proton  (cytoplasm)
   Genes: g.207238.CDS.1877

4. dihydrodipicolinate reductase (NADPH), EC 1.3.1.26
   2,3-Dihydrodipicolinate + proton + Nicotinamide adenine dinucleotide phosphate - reduced => Nicotinamide adenine dinucleotide phosphate + 2,3,4,5-Tetrahydrodipicolinate  (cytoplasm)
   Genes: g.207238.CDS.25

5. L-2-Amino-6-oxopimelate conversion to 2,3,4,5-Tetrahydrodipicolinate (spontaneous)
   L-2-Amino-6-oxopimelate => Water + proton + 2,3,4,5-Tetrahydrodipicolinate  (cytoplasm)

Genes: g.207238.CDS.2211, g.207238.CDS.1940, g.207238.CDS.25, g.207238.CDS.1877